Nucleotide metabolism - Actimicrobium sp. CCC2.4
KEGG pathway actb01232
Organism: Actimicrobium sp. CCC2.4 (Prokaryotes > Bacteria > Betaproteobacteria > Actimicrobium)
Projected from a reference pathway through KEGG orthologs, so not all of it need apply to this organism.
Class: Pathway map

Deoxyribonucleotide biosynthesis, ADP/GDP/CDP/UDP => dATP/dGTP/dCTP/dUTP (module M00053, complete in this genome):
(1) ADP => dADP. dADP + Thioredoxin disulfide + H2O <=> Thioredoxin + ADP (R02017, EC 1.17.4.1). Catalysed by ribonucleoside-diphosphate reductase alpha chain: RHM62_04570, RHM62_05240; ribonucleoside-diphosphate reductase beta chain: RHM62_04575.
(2) dADP <=> dATP. ATP + dADP <=> ADP + dATP (R01137, EC 2.7.4.6). Catalysed by nucleoside-diphosphate kinase: ndk (RHM62_15325).
(3) New starting compound: GDP => dGDP. dGDP + Thioredoxin disulfide + H2O <=> GDP + Thioredoxin (R02019, EC 1.17.4.1). Catalysed by ribonucleoside-diphosphate reductase alpha chain: RHM62_04570, RHM62_05240; ribonucleoside-diphosphate reductase beta chain: RHM62_04575.
(4) dGDP <=> dGTP. ATP + dGDP <=> ADP + dGTP (R01857, EC 2.7.4.6). Catalysed by nucleoside-diphosphate kinase: ndk.
(5) New starting compound: CDP => dCDP. dCDP + Thioredoxin disulfide + H2O <=> Thioredoxin + CDP (R02024, EC 1.17.4.1). Catalysed by ribonucleoside-diphosphate reductase alpha chain: RHM62_04570, RHM62_05240; ribonucleoside-diphosphate reductase beta chain: RHM62_04575.
(6) dCDP <=> dCTP. ATP + dCDP <=> ADP + dCTP (R02326, EC 2.7.4.6). Catalysed by nucleoside-diphosphate kinase: ndk.
(7) New starting compound: UDP <=> dUDP. dUDP + Thioredoxin disulfide + H2O <=> Thioredoxin + UDP (R02018, EC 1.17.4.1). Catalysed by ribonucleoside-diphosphate reductase alpha chain: RHM62_04570, RHM62_05240; ribonucleoside-diphosphate reductase beta chain: RHM62_04575.
(8) dUDP <=> dUTP. ATP + dUDP <=> ADP + dUTP (R02331, EC 2.7.4.6). Catalysed by nucleoside-diphosphate kinase: ndk.

Pyrimidine deoxyribonucleotide biosynthesis, UDP => dTTP (module M00938, complete in this genome):
(1) UDP <=> dUDP. Reaction R02018 (RHM62_04570, RHM62_05240, RHM62_04575), as in step 7 of module M00053.
(2) dUDP <=> dUTP. Reaction R02331 (ndk), as in step 8 of module M00053.
(3) dUTP => dUMP. dUTP + H2O <=> dUMP + Diphosphate (R02100, EC 3.6.1.23). Catalysed by dUTP diphosphatase: dut (RHM62_17195).
(4) dUMP => dTMP. dUMP + 5,10-Methylenetetrahydrofolate <=> Dihydrofolate + dTMP (R02101, EC 2.1.1.45). Catalysed by thymidylate synthase: thyA (RHM62_07245).
(5) dTMP => dTDP. ATP + dTMP <=> ADP + dTDP (R02094, EC 2.7.4.9). Catalysed by dTMP kinase: tmk (RHM62_10110).
(6) dTDP <=> dTTP. ATP + dTDP <=> ADP + dTTP (R02093, EC 2.7.4.6). Catalysed by nucleoside-diphosphate kinase: ndk.

Guanine ribonucleotide biosynthesis, IMP => GDP,GTP (module M00050, complete in this genome):
(1) IMP => Xanthosine 5'-phosphate. IMP + NAD+ + H2O <=> Xanthosine 5'-phosphate + NADH + H+ (R01130, EC 1.1.1.205). Catalysed by IMP dehydrogenase: guaB (RHM62_09380).
(2) Xanthosine 5'-phosphate => GMP. ATP + Xanthosine 5'-phosphate + Ammonia <=> AMP + Diphosphate + GMP (R01230, EC 6.3.5.2). Catalysed by GMP synthase (glutamine-hydrolysing): guaA (RHM62_09385). Alternatively: ATP + Xanthosine 5'-phosphate + L-Glutamine + H2O <=> AMP + Diphosphate + GMP + L-Glutamate (R01231, EC 6.3.5.2). Catalysed by GMP synthase (glutamine-hydrolysing): guaA.
(3) GMP <=> GDP. ATP + GMP <=> ADP + GDP (R00332, EC 2.7.4.8). Catalysed by guanylate kinase: gmk (RHM62_14645).
(4) GDP <=> GTP. ATP + GDP <=> ADP + GTP (R00330, EC 2.7.4.6). Catalysed by nucleoside-diphosphate kinase: ndk.

Pyrimidine ribonucleotide biosynthesis, UMP => UDP/UTP,CDP/CTP (module M00052, complete in this genome):
(1) UMP <=> UDP. ATP + UMP <=> ADP + UDP (R00158, EC 2.7.4.22). Catalysed by uridylate kinase: pyrH (RHM62_09245).
(2) UDP <=> UTP. ATP + UDP <=> ADP + UTP (R00156, EC 2.7.4.6). Catalysed by nucleoside-diphosphate kinase: ndk.
(3) UTP => CTP. ATP + UTP + Ammonia <=> ADP + Orthophosphate + CTP (R00571, EC 6.3.4.2). Catalysed by CTP synthase: RHM62_10700. Alternatively: ATP + UTP + L-Glutamine + H2O <=> ADP + Orthophosphate + CTP + L-Glutamate (R00573, EC 6.3.4.2). Catalysed by CTP synthase: RHM62_10700.
(4) CTP <=> CDP. ATP + CDP <=> ADP + CTP (R00570, EC 2.7.4.6). Catalysed by nucleoside-diphosphate kinase: ndk.

Adenine ribonucleotide degradation, AMP => Urate (module M00958, complete in this genome):
(1) AMP => IMP. Reaction R00181. No gene is listed for this step.
(2) IMP => Inosine. IMP + H2O <=> Inosine + Orthophosphate (R01126, EC 3.1.3.5). Catalysed by 5'-nucleotidase: RHM62_17870; 5'/3'-nucleotidase: surE (RHM62_15355).
(3) From the substrate of step 1: AMP => Adenosine. AMP + H2O <=> Adenosine + Orthophosphate (R00183, EC 3.1.3.5). Catalysed by 5'-nucleotidase: RHM62_17870; 5'/3'-nucleotidase: surE.
(4) Adenosine => Inosine. Adenosine + H2O <=> Inosine + Ammonia (R01560, EC 3.5.4.4). Catalysed by purine-nucleoside/S-methyl-5'-thioadenosine phosphorylase / adenosine deaminase: pgeF (RHM62_10970).
(5) Inosine <=> Hypoxanthine. Inosine + Orthophosphate <=> Hypoxanthine + alpha-D-Ribose 1-phosphate (R01863, EC 2.4.2.1). Catalysed by purine-nucleoside/S-methyl-5'-thioadenosine phosphorylase / adenosine deaminase: pgeF; purine/pyrimidine-nucleoside phosphorylase: RHM62_17050.
(6) Hypoxanthine => Xanthine. Hypoxanthine + NAD+ + H2O <=> Xanthine + NADH + H+ (R01768, EC 1.17.1.4). Catalysed by xanthine dehydrogenase small subunit: xdhA (RHM62_05180); xanthine dehydrogenase large subunit: xdhB (RHM62_05175).
(7) Xanthine => Urate. Xanthine + NAD+ + H2O <=> Urate + NADH + H+ (R02103, EC 1.17.1.4). Catalysed by xanthine dehydrogenase small subunit: xdhA; xanthine dehydrogenase large subunit: xdhB.

Adenine ribonucleotide biosynthesis, IMP => ADP,ATP (module M00049, complete in this genome):
(1) IMP => N6-(1,2-Dicarboxyethyl)-AMP. GTP + IMP + L-Aspartate <=> GDP + Orthophosphate + N6-(1,2-Dicarboxyethyl)-AMP (R01135, EC 6.3.4.4). Catalysed by adenylosuccinate synthase: RHM62_15255.
(2) N6-(1,2-Dicarboxyethyl)-AMP => AMP. N6-(1,2-Dicarboxyethyl)-AMP <=> Fumarate + AMP (R01083, EC 4.3.2.2). Catalysed by adenylosuccinate lyase: purB (RHM62_05305).
(3) AMP <=> ADP. ATP + AMP <=> 2 ADP (R00127, EC 2.7.4.3). Catalysed by adenylate kinase: adk (RHM62_17385).
(4) ADP <=> ATP. ATP + NDP <=> ADP + Nucleoside triphosphate (R00331, EC 2.7.4.6). Catalysed by nucleoside-diphosphate kinase: ndk.

Guanine ribonucleotide degradation, GMP => Urate (module M00959, complete in this genome):
(1) GMP => Guanosine. GMP + H2O <=> Guanosine + Orthophosphate (R01227, EC 3.1.3.5). Catalysed by 5'-nucleotidase: RHM62_17870; 5'/3'-nucleotidase: surE.
(2) Guanosine <=> Guanine. Guanosine + Orthophosphate <=> Guanine + alpha-D-Ribose 1-phosphate (R02147, EC 2.4.2.1). Catalysed by purine-nucleoside/S-methyl-5'-thioadenosine phosphorylase / adenosine deaminase: pgeF; purine/pyrimidine-nucleoside phosphorylase: RHM62_17050.
(3) Guanine => Xanthine. Guanine + H2O <=> Xanthine + Ammonia (R01676, EC 3.5.4.3). Catalysed by guanine deaminase: guaD (RHM62_05165).
(4) Xanthine => Urate. Reaction R02103 (xdhA, xdhB), as in step 7 of module M00958.

Further reactions:
* AMP => Adenine. AMP + H2O <=> Adenine + D-Ribose 5-phosphate (R00182, EC 3.2.2.4). Catalysed by pyrimidine/purine-5'-nucleotide nucleosidase: ppnN (RHM62_17680).
* Adenine => Hypoxanthine. Adenine + H2O <=> Hypoxanthine + Ammonia (R01244, EC 3.5.4.2). Catalysed by adenine deaminase: RHM62_08430.
* dGTP => Deoxyguanosine. dGTP + H2O <=> Deoxyguanosine + Triphosphate (R01856, EC 3.1.5.1). Catalysed by dGTPase: RHM62_00445.
* dGMP => Deoxyguanosine. dGMP + H2O <=> Deoxyguanosine + Orthophosphate (R01968, EC 3.1.3.5). Catalysed by 5'-nucleotidase: RHM62_17870; 5'/3'-nucleotidase: surE.
* dGMP <=> dGDP. ATP + dGMP <=> ADP + dGDP (R02090, EC 2.7.4.8). Catalysed by guanylate kinase: gmk.
* CMP => Cytosine. CMP + H2O <=> Cytosine + D-Ribose 5-phosphate (R00510, EC 3.2.2.10). Catalysed by pyrimidine/purine-5'-nucleotide nucleosidase: ppnN.
* Cytosine => Uracil. Cytosine + H2O <=> Uracil + Ammonia (R00974, EC 3.5.4.1). Catalysed by cytosine/creatinine deaminase: RHM62_07750.
* Uracil => UMP. UMP + Diphosphate <=> Uracil + 5-Phospho-alpha-D-ribose 1-diphosphate (R00966, EC 2.4.2.9). Catalysed by uracil phosphoribosyltransferase: upp (RHM62_14920); pyrimidine operon attenuation protein / uracil phosphoribosyltransferase: pyrR (RHM62_04980).
* UMP => Uridine. UMP + H2O <=> Uridine + Orthophosphate (R00963, EC 3.1.3.5). Catalysed by 5'-nucleotidase: RHM62_17870; 5'/3'-nucleotidase: surE.
* UMP => Uracil. UMP + H2O <=> Uracil + D-Ribose 5-phosphate (R12955, EC 3.2.2.10). Catalysed by pyrimidine/purine-5'-nucleotide nucleosidase: ppnN.
* Uridine <=> Uracil. Uridine + Orthophosphate <=> Uracil + alpha-D-Ribose 1-phosphate (R01876, EC 2.4.2.2). Catalysed by purine/pyrimidine-nucleoside phosphorylase: RHM62_17050.
* CMP => Cytidine. CMP + H2O <=> Cytidine + Orthophosphate (R00511, EC 3.1.3.5). Catalysed by 5'-nucleotidase: RHM62_17870; 5'/3'-nucleotidase: surE.
* CMP <=> CDP. ATP + CMP <=> ADP + CDP (R00512, EC 2.7.4.25). Catalysed by CMP/dCMP kinase: cmk (RHM62_17580).
* Cytidine <=> Cytosine. Cytidine + Orthophosphate <=> Cytosine + alpha-D-Ribose 1-phosphate (R02296, EC 2.4.2.2). Catalysed by purine/pyrimidine-nucleoside phosphorylase: RHM62_17050.
* dUMP => dUDP. ATP + dUMP <=> ADP + dUDP (R02098, EC 2.7.4.9). Catalysed by dTMP kinase: tmk.
* dUMP => Deoxyuridine. dUMP + H2O <=> Deoxyuridine + Orthophosphate (R02102, EC 3.1.3.5). Catalysed by 5'-nucleotidase: RHM62_17870; 5'/3'-nucleotidase: surE.
* dCMP => Deoxycytidine. dCMP + H2O <=> Deoxycytidine + Orthophosphate (R01664, EC 3.1.3.5). Catalysed by 5'-nucleotidase: RHM62_17870; 5'/3'-nucleotidase: surE.
* dCMP <=> dCDP. ATP + dCMP <=> ADP + dCDP (R01665, EC 2.7.4.25). Catalysed by CMP/dCMP kinase: cmk.
* dCTP => dUTP. dCTP + H2O <=> dUTP + Ammonia (R02325, EC 3.5.4.13). Catalysed by dCTP deaminase: dcd (RHM62_07215).
* dTMP => Thymidine. dTMP + H2O <=> Thymidine + Orthophosphate (R01569, EC 3.1.3.5). Catalysed by 5'-nucleotidase: RHM62_17870; 5'/3'-nucleotidase: surE.
* dTMP => Thymine. dTMP + H2O <=> Thymine + 2-Deoxy-D-ribose 1-phosphate (R12956, EC 3.2.2.10). Catalysed by pyrimidine/purine-5'-nucleotide nucleosidase: ppnN.
* Thymidine <=> Thymine. Thymidine + Orthophosphate <=> Thymine + 2-Deoxy-D-ribose 1-phosphate (R01570, EC 2.4.2.2). Catalysed by purine/pyrimidine-nucleoside phosphorylase: RHM62_17050.
* dTTP => dTMP. dTTP + H2O <=> dTMP + Diphosphate (R11323, EC 3.6.1.-). Catalysed by nucleoside triphosphate pyrophosphatase: RHM62_05685.
* Adenosine <=> AMP. ATP + Adenosine <=> ADP + AMP (R00185, EC 2.7.1.20). Catalysed by adenosine kinase: RHM62_04595.
* Adenosine <=> Adenine. Adenosine + Orthophosphate <=> Adenine + alpha-D-Ribose 1-phosphate (R01561, EC 2.4.2.1). Catalysed by purine-nucleoside/S-methyl-5'-thioadenosine phosphorylase / adenosine deaminase: pgeF; purine/pyrimidine-nucleoside phosphorylase: RHM62_17050.
* Xanthosine 5'-phosphate => Xanthosine. Xanthosine 5'-phosphate + H2O <=> Xanthosine + Orthophosphate (R02719, EC 3.1.3.5). Catalysed by 5'-nucleotidase: RHM62_17870; 5'/3'-nucleotidase: surE.
* Xanthosine <=> Xanthine. Xanthosine + Orthophosphate <=> Xanthine + alpha-D-Ribose 1-phosphate (R02297, EC 2.4.2.1). Catalysed by purine/pyrimidine-nucleoside phosphorylase: RHM62_17050.
* UTP => UMP. UTP + H2O <=> UMP + Diphosphate (R00662, EC 3.6.1.-). Catalysed by nucleoside triphosphate pyrophosphatase: RHM62_05685; UTP pyrophosphatase: RHM62_12510.
* CTP => CMP. CTP + H2O <=> CMP + Diphosphate (R00515, EC 3.6.1.-). Catalysed by nucleoside triphosphate pyrophosphatase: RHM62_05685.
* XTP => Xanthosine 5'-phosphate. XTP + H2O <=> Xanthosine 5'-phosphate + Diphosphate (R02720, EC 3.6.1.66). Catalysed by XTP/dITP diphosphohydrolase: rdgB (RHM62_14620).
* dIDP <=> dITP. ATP + dIDP <=> ADP + dITP (R03530, EC 2.7.4.6). Catalysed by nucleoside-diphosphate kinase: ndk.
* dITP => 2'-Deoxyinosine 5'-phosphate. dITP + H2O <=> 2'-Deoxyinosine 5'-phosphate + Diphosphate (R03531, EC 3.6.1.66). Catalysed by XTP/dITP diphosphohydrolase: rdgB.
* 2'-Deoxyinosine 5'-phosphate => Deoxyinosine. 2'-Deoxyinosine 5'-phosphate + H2O <=> Deoxyinosine + Orthophosphate (R12958, EC 3.1.3.5). Catalysed by 5'-nucleotidase: RHM62_17870; 5'/3'-nucleotidase: surE.
* IDP <=> ITP. ATP + IDP <=> ADP + ITP (R00722, EC 2.7.4.6). Catalysed by nucleoside-diphosphate kinase: ndk.
* dAMP <=> dADP. ATP + dAMP <=> ADP + dADP (R01547, EC 2.7.4.3). Catalysed by adenylate kinase: adk.
* dAMP => Deoxyadenosine. dAMP + H2O <=> Deoxyadenosine + Orthophosphate (R02088, EC 3.1.3.5). Catalysed by 5'-nucleotidase: RHM62_17870; 5'/3'-nucleotidase: surE.

Modules complete in this genome:
* Adenine ribonucleotide biosynthesis, IMP => ADP,ATP (M00049)
* Guanine ribonucleotide biosynthesis, IMP => GDP,GTP (M00050)
* Pyrimidine ribonucleotide biosynthesis, UMP => UDP/UTP,CDP/CTP (M00052)
* Deoxyribonucleotide biosynthesis, ADP/GDP/CDP/UDP => dATP/dGTP/dCTP/dUTP (M00053)
* Pyrimidine deoxyribonucleotide biosynthesis, UDP => dTTP (M00938)
* Guanine ribonucleotide degradation, GMP => Urate (M00959)
* Adenine ribonucleotide degradation, AMP => Urate (M00958)
